YL31 (AGStecher/OMM12-Resource): 2,5-xylenol and 3,5-xylenol degradation
Organism: Flavonifractor plautii
11 reactions and 3 genes.

1. 4-Hydroxybenzaldehyde:NADP+ oxidoreductase (rxn00958_c0), EC 1.2.1.7
   H2O + NADP + p-Hydroxybenzaldehyde <-> 2 H+ + NADPH + 4-Hydroxybenzoate  (cytosol)
   Genes: QQR07692_1

2. benzaldehyde:NADP+ oxidoreductase (rxn01033_c0), EC 1.2.1.7
   H2O + NADP + Benzaldehyde <-> 2 H+ + NADPH + Benzoate  (cytosol)
   Genes: QQR07692_1

3. Phenylethylalcohol:NAD+ oxidoreductase (rxn01902_c0), EC 1.1.1.1
   NAD + 2-phenylethanol <-> H+ + NADH + alpha-Tolualdehyde  (cytosol)
   Genes: QQR05136_1

4. (R)-2-Methylmalate hydro-lyase (rxn02749_c0), EC 4.2.1.35
   D-Citramalate <-> H2O + Citraconate  (cytosol)
   Genes: QQR05962_1

5. 4-Hydroxyphenylethanol:NAD+ oxidoreductase (rxn02996_c0), EC 1.1.1.1
   NAD + Tyrosol <-> H+ + NADH + 4-Hydroxyphenylacetaldehyde  (cytosol)
   Genes: QQR05136_1

6. p-Methylbenzaldehyde:NADP+ oxidoreductase (rxn03601_c0), EC 1.2.1.7
   H2O + NADP + p-Tolualdehyde <-> 2 H+ + NADPH + Toluate  (cytosol)
   Genes: QQR07692_1

7. Benzaldehyde dehydrogenase (rxn12782_c0), EC 1.2.1.7
   H2O + NAD + p-Tolualdehyde <-> 2 H+ + NADH + Toluate  (cytosol)
   Genes: QQR07692_1

8. rxn03934 (rxn03934_c0), EC 1.2.1.7
   H2O + NADP + o-Tolualdehyde <-> 2 H+ + NADPH + o-Toluate  (cytosol)
   Genes: QQR07692_1

9. rxn03935 (rxn03935_c0), EC 1.2.1.7
   H2O + NADP + m-Tolualdehyde <-> 2 H+ + NADPH + m-toluate  (cytosol)
   Genes: QQR07692_1

10. Benzaldehyde dehydrogenase (rxn12781_c0), EC 1.2.1.7
   H2O + NAD + m-Tolualdehyde <-> 2 H+ + NADH + m-toluate  (cytosol)
   Genes: QQR07692_1

11. 3-hydroxybenzaldehyde:NADP+ oxidoreductase (rxn07481_c0), EC 1.2.1.7
   H2O + NADP + 3-Hydroxybenzaldehyde <-> 2 H+ + NADPH + 3-Hydroxybenzoate  (cytosol)
   Genes: QQR07692_1

Genes: QQR07692_1, QQR05136_1, QQR05962_1